Cardiolipin Biosynthesis CL(i-13:0/18:2(9Z,11Z)/i-18:0/i-21:0) (SMP0055169, PW056077)

Organism: Homo sapiens
Category: Disease

Summary:
Cardiolipin (CL) is an important component of the inner mitochondrial membrane where it constitutes about 20% of the total lipid composition. It is essential for the optimal function of numerous enzymes that are involved in mitochondrial energy metabolism. (Wikipedia) Cardiolipin biosynthesis occurs mainly in the mitochondria, but there also exists an alternative synthesis route for CDP-diacylglycerol that takes place in the endoplasmic reticulum. This second route may supplement this pathway. All membrane-localized enzymes are coloured dark green in the image. First, dihydroxyacetone phosphate (or glycerone phosphate) from glycolysis is used by the cytosolic enzyme glycerol-3-phosphate dehydrogenase [NAD(+)] to synthesize sn-glycerol 3-phosphate. Second, the mitochondrial outer membrane enzyme glycerol-3-phosphate acyltransferase esterifies an acyl-group to the sn-1 position of sn-glycerol 3-phosphate to form 1-acyl-sn-glycerol 3-phosphate (lysophosphatidic acid or LPA). Third, the enzyme 1-acyl-sn-glycerol-3-phosphate acyltransferase converts LPA into phosphatidic acid (PA or 1,2-diacyl-sn-glycerol 3-phosphate) by esterifying an acyl-group to the sn-2 position of the glycerol backbone. PA is then transferred to the inner mitochondrial membrane to continue cardiolipin synthesis. Fourth, magnesium-dependent phosphatidate cytidylyltransferase catalyzes the conversion of PA into CDP-diacylglycerol. Fifth, CDP-diacylglycerol--glycerol-3-phosphate 3-phosphatidyltransferase synthesizes phosphatidylglycerophosphate (PGP). Sixth, phosphatidylglycerophosphatase and protein-tyrosine phosphatase dephosphorylates PGP to form phosphatidylglycerol (PG). Last, cardiolipin synthase catalyzes the synthesis of cardiolipin by transferring a phosphatidyl group from a second CDP-diacylglycerol to PG. It requires a divalent metal cation cofactor. Newly synthesized cardiolipins undergo remodeling, a process carried out by the enzyme tafazzin. A mutated tafazzin gene disrupts this post-synthetic remodeling and causes Barth syndrome (BTHS), an X-linked human disease (PMID: 16973164). BTHS patients seem to lack acyl specificity and consequently, many potential cardiolipin species can exist (PMID: 16226238).

Steps:
1. NADH + Dihydroxyacetone phosphate + Hydrogen Ion => NAD + Glycerol 3-phosphate; catalyst: Glycerol-3-phosphate dehydrogenase [NAD(+)], cytoplasmic (GPD1)
2. Isotridecanoyl-CoA + Glycerol 3-phosphate => Coenzyme A + LPA(i-13:0/0:0); catalyst: Glycerol-3-phosphate acyltransferase 1, mitochondrial (GPAM)
3. LPA(i-13:0/0:0) + (9Z,11Z)-Octadecadienoyl-CoA => PA(i-13:0/18:2(9Z,11Z)) + Coenzyme A; catalyst: 1-acyl-sn-glycerol-3-phosphate acyltransferase epsilon (AGPAT5)
4. PA(i-13:0/18:2(9Z,11Z)) + Cytidine triphosphate => CDP-DG(i-13:0/18:2(9Z,11Z)) + Pyrophosphate; catalyst: Phosphatidate cytidylyltransferase 2 (CDS2); EC 2.7.7.41
5. CDP-DG(i-13:0/18:2(9Z,11Z)) + Glycerol 3-phosphate => Cytidine monophosphate + PGP(i-13:0/18:2(9Z,11Z)); catalyst: CDP-diacylglycerol--glycerol-3-phosphate 3-phosphatidyltransferase, mitochondrial (PGS1); EC 2.7.8.5
6. Water + PGP(i-13:0/18:2(9Z,11Z)) => PG(i-13:0/18:2(9Z,11Z)) + Phosphate; catalyst: Phosphatidylglycerophosphatase and protein-tyrosine phosphatase 1 (PTPMT1)
7. CDP-DG(i-18:0/i-21:0) + PG(i-13:0/18:2(9Z,11Z)) => Cytidine monophosphate + CL(i-13:0/18:2(9Z,11Z)/i-18:0/i-21:0); catalyst: Cardiolipin synthase (CRLS1)

Linked pathways:
Glycolysis via Dihydroxyacetone phosphate

Proteins:
Phosphatidate cytidylyltransferase 2 (CDS2, O95674); Cardiolipin synthase (CRLS1, Q9UJA2); CDP-diacylglycerol--glycerol-3-phosphate 3-phosphatidyltransferase, mitochondrial (PGS1, Q32NB8); Glycerol-3-phosphate acyltransferase 1, mitochondrial (GPAM, Q9HCL2); Glycerol-3-phosphate dehydrogenase [NAD(+)], cytoplasmic (GPD1, P21695); Phosphatidylglycerophosphatase and protein-tyrosine phosphatase 1 (PTPMT1, Q8WUK0); 1-acyl-sn-glycerol-3-phosphate acyltransferase epsilon (AGPAT5, Q9NUQ2)

Metabolites:
(9Z,11Z)-Octadecadienoyl-CoA; CDP-DG(i-13:0/18:2(9Z,11Z)); CDP-DG(i-18:0/i-21:0); CL(i-13:0/18:2(9Z,11Z)/i-18:0/i-21:0); Coenzyme A; Cytidine monophosphate; Cytidine triphosphate; Dihydroxyacetone phosphate; Glycerol 3-phosphate; Hydrogen Ion; Isotridecanoyl-CoA; LPA(i-13:0/0:0); NAD; NADH; PA(i-13:0/18:2(9Z,11Z)); PG(i-13:0/18:2(9Z,11Z)); PGP(i-13:0/18:2(9Z,11Z)); Phosphate; Pyrophosphate; Water

References:
PMID 16678169, PMID 21173190, PMID 22409430, PMID 18238778, PMID 16460752, PMID 24549054, PMID 7772607, PMID 14702039, PMID 17974005